AGORA2 Clostridioides difficile M120: Urea cycle
Organism: Clostridioides difficile M120
8 reactions and 11 genes.

1. N-acetylglutamate synthase (ACGS), EC 2.3.1.1
   Acetyl-CoA + L-glutamate -> N-acetyl-L-glutamate(2-) + CoA + H+  (cytosol)
   Genes: 699035.5.2078_19_1.peg or 699035.5.2078_19_1.peg

2. Acetylornithine deacetylase, reversible (ACODAr), EC 3.5.1.14, 3.5.1.16
   N(2)-acetyl-L-ornithine + H2O <-> Acetate + Ornithine  (cytosol)
   Genes: 699035.5.2076_8.peg

3. Glycine Amidinotransferase, Cytosolic (GLYAMDTRc), EC 2.1.4.1
   L-arginine + Glycine <-> guanidinoacetic acid + Ornithine  (cytosol)
   Genes: CDIFFM120_RS11485 or CDIFFM120_RS12605 or CDIFFM120_RS16360 or fsa [WP_003423115.1]

4. ornithine carbamoyltransferase (OCBT), EC 2.1.3.3
   Carbamoyl phosphate + Ornithine <-> L-citrulline + H+ + phosphate  (cytosol)
   Genes: 699035.5.2075_21.peg

5. Ornithine Decarboxylase (ORNDC), EC 4.1.1.17
   H+ + Ornithine -> CO2 + Putrescine  (cytosol)
   Genes: WP_003424286.1 or CDIFFM120_RS11185

6. Spermidine Synthase (SPMS), EC 2.5.1.16
   S-Adenosylmethioninamine + Putrescine -> 5-Methylthioadenosine + H+ + Spermidine  (cytosol)
   Genes: CDIFFM120_RS05465

7. N-acetyl-g-glutamyl-phosphate reductase (AGPR), EC 1.2.1.38
   2-acetamido-5-oxopentanoate + NADP+ + phosphate <-> N-acetyl-L-gamma-glutamyl phosphate(3-) + H+ + NADPH  (cytosol)
   Genes: 699035.5.2077_5.peg

8. L-Glutamate 5-Semialdehyde Dehydratase (Spontaneous) (G5SADs)
   L-Glutamate 5-semialdehyde -> 1-Pyrroline-5-carboxylate + H2O + H+  (cytosol)

Genes: 699035.5.2078_19_1.peg, 699035.5.2076_8.peg, 699035.5.2077_5.peg, CDIFFM120_RS11485, CDIFFM120_RS12605, CDIFFM120_RS16360, fsa, 699035.5.2075_21.peg, WP_003424286.1, CDIFFM120_RS11185, CDIFFM120_RS05465